A KEGG organism pathway
Organism: Mesorhizobium sp. WSM4906 (Prokaryotes > Bacteria > Alphaproteobacteria > Mesorhizobium)
Projected from a reference pathway through KEGG orthologs, so not all of it need apply to this organism.
Only part of this genome's gene assignments is listed here.

Genes:
- xth (QAZ22_18015): exodeoxyribonuclease III [K01142; EC 3.1.11.2]
- QAZ22_09550: DNA-3-methyladenine glycosylase [K01247; EC 3.2.2.21]
- ligA (QAZ22_16395): DNA ligase (NAD+) [K01972; EC 6.5.1.2]
- polA (QAZ22_10295): DNA polymerase I [K02335; EC 2.7.7.7]
- mutY (QAZ22_28470): A/G-specific adenine glycosylase [K03575; EC 3.2.2.31]
- recJ (QAZ22_18375): single-stranded-DNA-specific exonuclease [K07462; EC 3.1.-.-]
- mutM (QAZ22_32170): formamidopyrimidine-DNA glycosylase [K10563; EC 3.2.2.23, 4.2.99.18]
- nth (QAZ22_10580): endonuclease III [K10773; EC 3.2.2.-, 4.2.99.18]

This pathway is Base excision repair - Mesorhizobium sp. WSM4906.
KEGG pathway mewm03410
Class: Genetic Information Processing > Replication and repair

Base excision repair (BER) is the predominant DNA damage repair pathway for the processing of small base lesions, derived from oxidation and alkylation damages. BER is normally defined as DNA repair initiated by lesion-specific DNA glycosylases and completed by either of the two sub-pathways: short-patch BER where only one nucleotide is replaced and long-patch BER where 2-13 nucleotides are replaced. Each sub-pathway of BER relies on the formation of protein complexes that assemble at the site of the DNA lesion and facilitate repair in a coordinated fashion. This process of complex formation appears to provide an increase in specificity and efficiency to the BER pathway, thereby facilitating the maintenance of genome integrity by preventing the accumulation of highly toxic repair intermediates.
